molybdenum cofactor biosynthesis in an organism or community that the file does not name
Subsystem of unknown_taxon_SEED_model (freiburgermsu/CommScores), a genome-scale metabolic model of an organism or community that the file does not name. It holds 7 reactions and 12 genes.
The model file names no subsystems; reactions are grouped by the subsystem or pathway that their identifiers have in BiGG, VMH, KEGG or MetaCyc, so a group may be only a fragment of its pathway.

reaction | equation | compartment | EC | gene rule | PMID
rxn05619_c0: ATP phosphohydrolase molybdate importing | H2O [cytosol] + ATP [cytosol] + Molybdate [extracellular] => ADP [cytosol] + Phosphate [cytosol] + H+ [cytosol] + Molybdate [cytosol] | several | 3.6.3.29, 3.A.1.8.- | PAg3_S12_assembly.RAST.CDS.1909 or PAg3_S12_assembly.RAST.CDS.1909_mRNA | -
rxn16583_c0: adenylyl molybdopterin molybdate molybdate transferase AMP forming | H+ + Molybdate + 5'-O-{[({[(5aR,8R,9aR)-2-amino-4-oxo-6-sulfanyl-7-sulfido-3,5,5a,8,9a,10-hexahydro-4H-pyrano[3,2-g]pteridin-8-yl]methoxy}phosphinato)oxy]phosphinato}adenosine => H2O + AMP + Mo-molybdopterin | cytosol | 2.10.1.1 | PAg3_S12_assembly.RAST.CDS.2000 or PAg3_S12_assembly.RAST.CDS.2000_mRNA | -
rxn45996_c0 | H2O + (8S)-3',8-cyclo-7,8-dihydroguanosine 5'-triphosphate <=> PPi + 8-amino-2,12,12-trihydroxy-4,4a,5a,6,9,10,11,11a,12,12a-decahydro-[1,3,2]dioxaphosphinino[4',5':5,6]pyrano[3,2-g]pteridine 2-oxide | cytosol | 4.6.1.17 | PAg3_S12_assembly.RAST.CDS.1927 or PAg3_S12_assembly.RAST.CDS.1927_mRNA | -
rxn41896_c0 | H2O + 8-amino-2,12,12-trihydroxy-4,4a,5a,6,9,10,11,11a,12,12a-decahydro-[1,3,2]dioxaphosphinino[4',5':5,6]pyrano[3,2-g]pteridine 2-oxide + 2 Thiocarboxylated-MPT-synthases <=> 4 H+ + Molybdopterin + 2 C-terminal Gly-Gly residue | cytosol | 2.8.1.12 | PAg3_S12_assembly.RAST.CDS.1929 or PAg3_S12_assembly.RAST.CDS.1929_mRNA | -
rxn24830_c0: thiocarboxylated molybdopterin synthase cyclic pyranopterin monophosphate sulfurtransferase | Molybdopterin + 2 MPT Synthases => H2O + 8-amino-2,12,12-trihydroxy-4,4a,5a,6,9,10,11,11a,12,12a-decahydro-[1,3,2]dioxaphosphinino[4',5':5,6]pyrano[3,2-g]pteridine 2-oxide + 2 Thiocarboxylated-MPT-synthases | cytosol | 2.8.1.12 | PAg3_S12_assembly.RAST.CDS.1929 or PAg3_S12_assembly.RAST.CDS.1929_mRNA | -
rxn16574_c0: ATP:molybdopterin adenylyltransferase | ATP + Molybdopterin <=> PPi + 5'-O-{[({[(5aR,8R,9aR)-2-amino-4-oxo-6-sulfanyl-7-sulfido-3,5,5a,8,9a,10-hexahydro-4H-pyrano[3,2-g]pteridin-8-yl]methoxy}phosphinato)oxy]phosphinato}adenosine | cytosol | 2.7.7.75 | PAg3_S12_assembly.RAST.CDS.1210 or PAg3_S12_assembly.RAST.CDS.1210_mRNA | -
rxn21729_c0: adenylyltransferase and sulfurtransferase MOCS3 | PPi + Carboxyadenylated-MPT-synthases => ATP + MPT Synthases | cytosol | 2.7.7.80 | PAg3_S12_assembly.RAST.CDS.1999 or PAg3_S12_assembly.RAST.CDS.1999_mRNA | -

Genes: PAg3_S12_assembly.RAST.CDS.1909, PAg3_S12_assembly.RAST.CDS.1909_mRNA, PAg3_S12_assembly.RAST.CDS.1927, PAg3_S12_assembly.RAST.CDS.1927_mRNA, PAg3_S12_assembly.RAST.CDS.1929, PAg3_S12_assembly.RAST.CDS.1929_mRNA, PAg3_S12_assembly.RAST.CDS.1999, PAg3_S12_assembly.RAST.CDS.1999_mRNA, PAg3_S12_assembly.RAST.CDS.2000, PAg3_S12_assembly.RAST.CDS.2000_mRNA, PAg3_S12_assembly.RAST.CDS.1210, PAg3_S12_assembly.RAST.CDS.1210_mRNA